Cysteine Metabolism in Achromobacter xylosoxidans
Subsystem of Achromobacter xylosoxidans GCA_016403305.1 (cristalzucsd/Achromobacter_xylosoxidans), a genome-scale metabolic model of Achromobacter xylosoxidans. It holds 13 reactions and 31 genes.
The model file names no subsystems; reactions are grouped by the subsystem or pathway that their identifiers have in BiGG, VMH, KEGG or MetaCyc, so a group may be only a fragment of its pathway.

- L-Serine + Acetyl-CoA <-> O-Acetyl-L-serine + CoA in the cytoplasm. Serine O-acetyltransferase (EC 2.3.1.30), encoded by G_QQE59699__46__1 [QQE59699.1].
- Hydrogen sulfide + O-Acetyl-L-serine -> Acetate + H+ + L-Cysteine in the cytoplasm. Cysteine synthase (EC 2.5.1.47, 2.5.1.65), encoded by G_QQE57088__46__1 [QQE57088.1].
- L-Cysteine + H2O -> Ammonium + Hydrogen sulfide + Pyruvate in the cytoplasm. Cysteine Desulfhydrase (EC 4.4.1.28, 4.4.1.8, 4.4.1.1), encoded by G_QQE55571__46__1 [QQE55571.1] or G_QQE58581__46__1 [QQE58581.1] or G_QQE58506__46__1 [QQE58506.1] or G_QQE55417__46__1 [QQE55417.1].
- 2-Oxoglutarate + L-Cysteine -> L-Glutamate + Mercaptopyruvate in the cytoplasm. Cysteine transaminase (EC 2.6.1.3, 2.6.1.1), encoded by G_QQE56028__46__1 [QQE56028.1] or G_QQE56498__46__1 [QQE56498.1] or G_QQE57802__46__1 [QQE57802.1] or G_QQE58683__46__1 [QQE58683.1] or G_QQE58586__46__1 [QQE58586.1] or G_QQE58586__46__1 [QQE58586.1] or G_QQE59132__46__1 [QQE59132.1] or G_QQE59446__46__1 [QQE59446.1] or G_QQE59610__46__1 [QQE59610.1] or G_QQE59887__46__1 [QQE59887.1] or G_QQE59887__46__1 [QQE59887.1] or G_QQE55126__46__1 [QQE55126.1] or G_QQE55427__46__1 [QQE55427.1].
- Hydrogen cyanide + Mercaptopyruvate -> Thiocyanate + H+ + Pyruvate in the cytoplasm. 3-mercaptopyruvate sulfurtransferase (EC 2.8.1.2), encoded by G_QQE57161__46__1 [QQE57161.1].
- Cys Gly + H2O -> L-Cysteine + Glycine in the cytoplasm. Alanyl aminopeptidase (cys-gly) (EC 3.4.11.2, 3.4.13.18, 3.4.11.23, 3.4.11.1, 3.4.13.-), encoded by G_QQE56842__46__1 [QQE56842.1] or G_QQE57237__46__1 [QQE57237.1] or G_QQE58083__46__1 [QQE58083.1] or G_QQE58846__46__1 [QQE58846.1].
- D-Cysteine + H2O -> Ammonium + Hydrogen sulfide + Pyruvate in the cytoplasm. D-cysteine desulfhydrase (EC 4.4.1.15), encoded by G_QQE56957__46__1 [QQE56957.1].
- ATP + H2O + Sulfate + GTP -> Phosphate + GDP + Diphosphate + Adenosine 5'-phosphosulfate in the cytoplasm. Sulfate adenyltransferase (EC 2.7.7.4), encoded by G_QQE57106__46__1 [QQE57106.1] and G_QQE57107__46__1 [QQE57107.1].
- ATP + Adenosine 5'-phosphosulfate -> H+ + ADP + 3'-Phosphoadenylyl sulfate in the cytoplasm. Adenylyl-sulfate kinase (EC 2.7.1.25), no gene assigned.
- 3'-Phosphoadenylyl sulfate + Reduced thioredoxin -> 2 H+ + Sulfite + Oxidized thioredoxin + Adenosine 3',5'-bisphosphate in the cytoplasm. Phosphoadenylyl-sulfate reductase (thioredoxin) (EC 1.8.4.8), encoded by (G_QQE57105__46__1 [QQE57105.1] and G_QQE57516__46__1 [QQE57516.1]) or G_QQE58215__46__1 [QQE58215.1].
- Adenosine 3',5'-bisphosphate + H2O -> Phosphate + AMP in the cytoplasm. 3',5'-bisphosphate nucleotidase (EC 3.1.3.7, 3.1.3.97), no gene assigned.
- 5 H+ + Sulfite + 3 NADPH -> Hydrogen sulfide + 3 NADP+ + 3 H2O in the cytoplasm. Sulfite reductase (NADPH2) (EC 1.8.1.2), encoded by G_QQE55043__46__1 [QQE55043.1].
- Glutaredoxin (reduced) + 3'-Phosphoadenylyl sulfate -> 2 H+ + Sulfite + Adenosine 3',5'-bisphosphate + Glutaredoxin (oxidized) in the cytoplasm. Phosphoadenylyl-sulfate reductase (glutaredoxin) (EC 1.8.4.8), encoded by (G_QQE57105__46__1 [QQE57105.1] and G_QQE55098__46__1 [QQE55098.1]) or (G_QQE55054__46__1 [QQE55054.1] and G_QQE57105__46__1 [QQE57105.1]).